One subsystem of Path2Models BMID000000142692, a genome-scale metabolic model of Borrelia afzelii HLJ01: 11 reactions and 8 genes.
The model assigns no subsystems; reactions are grouped by the KEGG pathway of their KEGG reaction, so a group may be only a fragment of its pathway. Arrows are two-way because the pipeline did not curate directions.

1. D-fructose-1,6-bisphosphate D-glyceraldehyde-3-phosphate-lyase (glycerone-phosphate-forming), EC 4.1.2.13
   D-fructofuranose 1,6-bisphosphate(4-) <-> D-glyceraldehyde 3-phosphate + glycerone phosphate  (intracellular)
   Genes: BafHLJ01_0487

2. 2-Phospho-D-glycerate 2,3-phosphomutase, EC 5.4.2.1, 5.4.2.4
   3-phospho-D-glycerate <-> 2-phospho-D-glycerate  (intracellular)
   Genes: BafHLJ01_0726

3. 2-phospho-D-glycerate hydro-lyase (phosphoenolpyruvate-forming), EC 4.2.1.11
   H2O + phosphoenolpyruvate <-> 2-phospho-D-glycerate  (intracellular)
   Genes: BafHLJ01_0367

4. ATP:D-fructose-6-phosphate 1-phosphotransferase, EC 2.7.1.11
   H(+) + D-fructofuranose 1,6-bisphosphate(4-) + ADP <-> ATP + beta-D-fructofuranose 6-phosphate(2-)  (intracellular)
   Genes: BafHLJ01_0798

5. D-Fructose-1,6-bisphosphate 1-phosphohydrolase, EC 3.1.3.11
   H2O + D-fructofuranose 1,6-bisphosphate(4-) <-> beta-D-fructofuranose 6-phosphate(2-) + phosphate  (intracellular)
   Genes: BafHLJ01_0798

6. acetyl-CoA:phosphate acetyltransferase, EC 2.3.1.8
   CoA + acetyl phosphate(2-) <-> acetyl-CoA(4-) + phosphate  (intracellular)
   Genes: BafHLJ01_0645

7. ATP:acetate phosphotransferase, EC 2.7.2.1, 2.7.2.15
   acetyl phosphate(2-) + ADP <-> acetate + ATP  (intracellular)
   Genes: BafHLJ01_0684

8. ATP:pyruvate,water phosphotransferase, EC 2.7.9.2
   H2O + pyruvate + ATP <-> 2 H(+) + AMP + phosphoenolpyruvate + phosphate  (intracellular)
   Genes: BafHLJ01_0381

9. 5,10-Methylenetetrahydrofolate:glycine hydroxymethyltransferase, EC 2.1.2.1
   (6R)-5,10-methylenetetrahydrofolate + H2O + glycine <-> L-serine + (6S)-5,6,7,8-tetrahydrofolate  (intracellular)
   Genes: BafHLJ01_0657

10. 5,10-methylenetetrahydromethanopterin:glycine hydroxymethyltransferase, EC 2.1.2.-, 2.1.2.1
   H2O + glycine + 5,10-methylenetetrahydromethanopterin(3-) <-> L-serine + 5,6,7,8-tetrahydromethanopterin(3-)  (intracellular)
   Genes: BafHLJ01_0657

11. L-Serine:glyoxylate aminotransferase, EC 2.6.1.45
   L-serine + glyoxylate <-> glycine + 3-hydroxypyruvate  (intracellular)
   Genes: BafHLJ01_0657

Genes: BafHLJ01_0487, BafHLJ01_0367, BafHLJ01_0726, BafHLJ01_0798, BafHLJ01_0657, BafHLJ01_0645, BafHLJ01_0684, BafHLJ01_0381

Subsystem: Methane metabolism